# Metabolic pathways - Grus americana (Whooping crane) (part 9 of 10)
KEGG pathway game01100
Organism: Grus americana (Whooping crane) (Eukaryotes > Animals > Birds > other Neoaves)
Projected from a reference pathway through KEGG orthologs, so not all of it need apply to this organism.
Only part of this genome's gene assignments is listed here.

## Further reactions
  Lc4Cer <=> 3'-isoLM1. CMP-N-acetylneuraminate + Lc4Cer <=> CMP + 3'-isoLM1 (R06153, EC 2.4.3.6). Catalysed by N-acetyllactosaminide alpha-2,3-sialyltransferase (sialyltransferase 6): ST3GAL3 (129209328).
  IV2Fuc-Lc4Cer <=> Type IB glycolipid. UDP-D-galactose + IV2Fuc-Lc4Cer <=> UDP + Type IB glycolipid (R06168, EC 2.4.1.37). Catalysed by histo-blood group ABO system transferase: 129195208.
  Paragloboside <=> nLc5Cer. UDP-N-acetyl-D-glucosamine + Paragloboside <=> UDP + nLc5Cer (R05975, EC 2.4.1.149). Catalysed by N-acetyllactosaminide beta-1,3-N-acetylglucosaminyltransferase: B3GNT2 (129203932).
  nLc5Cer <=> nLc6Cer. UDP-D-galactose + nLc5Cer <=> UDP + nLc6Cer (R06033, EC 2.4.1.-). Catalysed by beta-1,4-galactosyltransferase 1: B4GALT1; beta-1,4-galactosyltransferase 3: B4GALT3, 129201545; beta-1,4-galactosyltransferase 4: B4GALT4.
  nLc6Cer <=> (Gal)3 (Glc)1 (GlcNAc)3 (Cer)1. UDP-N-acetyl-D-glucosamine + nLc6Cer <=> UDP + G00077 (R06189, EC 2.4.1.150). Catalysed by N-acetyllactosaminide beta-1,6-N-acetylglucosaminyltransferase: GCNT2 (129202709).
  IV2Fuc-nLc4Cer <=> Type II B antigen. UDP-D-galactose + IV2Fuc-nLc4Cer <=> UDP + Type II B antigen (R06029, EC 2.4.1.37). Catalysed by histo-blood group ABO system transferase: 129195208.
  IV2Fuc-nLc4Cer <=> III3,IV2Fuc-nLc4Cer. GDP-L-fucose + IV2Fuc-nLc4Cer <=> GDP + III3,IV2Fuc-nLc4Cer (R06095, EC 2.4.1.152). Catalysed by 4-galactosyl-N-acetylglucosaminide 3-alpha-L-fucosyltransferase: FUT9 (129203887).
  Paragloboside <=> III3Fuc-nLc4Cer. GDP-L-fucose + Paragloboside <=> GDP + III3Fuc-nLc4Cer (R06025, EC 2.4.1.152). Catalysed by 4-galactosyl-N-acetylglucosaminide 3-alpha-L-fucosyltransferase: FUT9.
  Paragloboside <=> IV4Gala-nLc4-Cer. UDP-D-galactose + Paragloboside <=> UDP + IV4Gala-nLc4-Cer (R11375, EC 2.4.1.228). Catalysed by lactosylceramide 4-alpha-galactosyltransferase: 129206357.
  Dolichyl diphosphate <=> Dolichyl phosphate. Dolichyl diphosphate + H2O <=> Dolichyl phosphate + Orthophosphate (R01004, EC 3.6.1.43). Catalysed by dolichyldiphosphatase: DOLPP1 (129215679).
  Pyridoxal <=> Pyridoxal phosphate. Pyridoxal phosphate + H2O <=> Pyridoxal + Orthophosphate (R00173, EC 3.1.3.74). Catalysed by pyridoxal phosphatase: PDXP; pyridoxal phosphate phosphatase PHOSPHO2: PHOSPHO2.
  P1,P3-Bis(5'-adenosyl) triphosphate <=> ADP. P1,P3-Bis(5'-adenosyl) triphosphate + H2O <=> ADP + AMP (R00187, EC 3.6.1.29). Catalysed by bis(5'-adenosyl)-triphosphatase: FHIT (129211440); ectonucleotide pyrophosphatase/phosphodiesterase family member 4: ENPP4 (129204019).
  4-Hydroxy-2-oxoglutarate <=> Glyoxylate. 4-Hydroxy-2-oxoglutarate <=> Pyruvate + Glyoxylate (R00470, EC 4.1.3.16). Catalysed by 4-hydroxy-2-oxoglutarate aldolase: HOGA1.
  L-Asparagine <=> L-Aspartate. L-Asparagine + H2O <=> L-Aspartate + Ammonia (R00485, EC 3.5.1.1). Catalysed by L-asparaginase / beta-aspartyl-peptidase: ASRGL1 (129204931).
  L-Asparagine <=> L-Aspartate. ATP + L-Aspartate + L-Glutamine + H2O <=> AMP + Diphosphate + L-Asparagine + L-Glutamate (R00578, EC 6.3.5.4). Catalysed by asparagine synthase (glutamine-hydrolysing): ASNS (129202365).
  ITP <=> IDP. ITP + H2O <=> IDP + Orthophosphate (R00719, EC 3.6.1.5). Catalysed by apyrase: ENTPD3, ENTPD1, ENTPD8, 129215403.
  IDP <=> IMP. IDP + H2O <=> IMP + Orthophosphate (R00961, EC 3.6.1.5, 3.6.1.6). Catalysed by apyrase: ENTPD3, ENTPD1, ENTPD8, 129215403; ectonucleoside triphosphate diphosphohydrolase 5/6: ENTPD6, ENTPD5; ectonucleoside triphosphate diphosphohydrolase 4: ENTPD4.
  ITP <=> IMP. ITP + H2O <=> IMP + Diphosphate (R00720, EC 3.6.1.66). Catalysed by XTP/dITP diphosphohydrolase: ITPA.
  ITP <=> IDP. ATP + IDP <=> ADP + ITP (R00722, EC 2.7.4.6). Catalysed by nucleoside-diphosphate kinase: NME7, NME4, 129214694.
  Ethanol <=> Acetaldehyde. Ethanol + NADP+ <=> Acetaldehyde + NADPH + H+ (R00746, EC 1.1.1.2). Catalysed by alcohol dehydrogenase (NADP+): AKR1A1.
  Ethanol <=> Acetaldehyde. Ethanol + NAD+ <=> Acetaldehyde + NADH + H+ (R00754, EC 1.1.1.1). Catalysed by S-(hydroxymethyl)glutathione dehydrogenase / alcohol dehydrogenase: 129205768.
  D-Sorbitol <=> D-Fructose. D-Sorbitol + NAD+ <=> D-Fructose + NADH + H+ (R00875, EC 1.1.1.14). Catalysed by L-iditol 2-dehydrogenase: SORD.
  beta-Alanyl-L-arginine <=> beta-Alanine. ATP + L-Arginine + beta-Alanine <=> ADP + Orthophosphate + beta-Alanyl-L-arginine (R00912, EC 6.3.2.11). Catalysed by carnosine synthase: CARNS1.
  P1,P4-Bis(5'-uridyl) tetraphosphate <=> UTP. P1,P4-Bis(5'-uridyl) tetraphosphate + H2O <=> UTP + UMP (R00969, EC 3.6.1.17). Catalysed by bis(5'-nucleosidyl)-tetraphosphatase: NUDT2.
  Dolichyl phosphate D-mannose <=> GDP-mannose + Dolichyl phosphate. GDP-mannose + Dolichyl phosphate <=> GDP + Dolichyl phosphate D-mannose (R01009, EC 2.4.1.83). Catalysed by dolichol phosphate-mannose biosynthesis regulatory protein: DPM2.
  D-Ribose <=> D-Ribose 5-phosphate. ATP + D-Ribose <=> ADP + D-Ribose 5-phosphate (R01051, EC 2.7.1.15). Catalysed by ribokinase: RBKS (129203898).
  ADP-ribose <=> D-Ribose 5-phosphate. ADP-ribose + H2O <=> AMP + D-Ribose 5-phosphate (R01054, EC 3.6.1.13, 3.6.1.53). Catalysed by manganese-dependent ADP-ribose/CDP-alcohol diphosphatase: ADPRM (129214555); ADP-ribose diphosphatase / 8-oxo-dGDP phosphatase / ADP-D-ribose pyrophosphorylase: NUDT5 (129211028); ADP-ribose diphosphatase: NUDT9 (129205997).
  Histamine <=> L-Histidine. L-Histidine <=> Histamine + CO2 (R01167, EC 4.1.1.22). Catalysed by histidine decarboxylase: HDC (129210697).
  P1,P4-Bis(5'-guanosyl) tetraphosphate <=> GTP. P1,P4-Bis(5'-guanosyl) tetraphosphate + H2O <=> GTP + GMP (R01232, EC 3.6.1.17). Catalysed by bis(5'-nucleosidyl)-tetraphosphatase: NUDT2.
  2-Oxosuccinamate <=> Oxaloacetate. 2-Oxosuccinamate + H2O <=> Oxaloacetate + Ammonia (R00348, EC 3.5.1.3). Catalysed by omega-amidase: NIT2.
  Acyl-[acyl-carrier protein] <=> trans-2,3-Dehydroacyl-[acyl-carrier protein]. Acyl-[acyl-carrier protein] + NADP+ <=> trans-2,3-Dehydroacyl-[acyl-carrier protein] + NADPH + H+ (R01404, EC 1.3.1.-). Catalysed by fatty acid synthase, animal type: FASN; mitochondrial enoyl-[acyl-carrier protein] reductase / trans-2-enoyl-CoA reductase: MECR.
  Deoxycytidine <=> dCMP. dCMP + H2O <=> Deoxycytidine + Orthophosphate (R01664, EC 3.1.3.5, 3.1.3.89). Catalysed by 5'-nucleotidase: NT5C1A, 129196771, NT5C1B, 129207592, NT5C2, NT5M, NT5C; 5'-deoxynucleotidase: HDDC2; 5'-nucleotidase: NT5E.
  Deoxycytidine <=> dCMP. ATP + Deoxycytidine <=> ADP + dCMP (R01666, EC 2.7.1.74). Catalysed by deoxycitidine/deoxyadenosine/deoxyguanosine kinase: DCK, 129212553.
  Butanoic acid <=> Butanoyl-CoA. ATP + Butanoic acid + CoA <=> AMP + Diphosphate + Butanoyl-CoA (R01176, EC 6.2.1.2). Catalysed by medium-chain acyl-CoA synthetase: 129213199.
  Pyridoxal <=> 4-Pyridoxate. Pyridoxal + Oxygen + H2O <=> 4-Pyridoxate + Hydrogen peroxide (R01709, EC 1.2.3.1). Catalysed by aldehyde oxidase: 129207996.
  (R)-S-Lactoylglutathione <=> (R)-Lactate. (R)-S-Lactoylglutathione + H2O <=> Glutathione + (R)-Lactate (R01736, EC 3.1.2.6). Catalysed by hydroxyacylglutathione hydrolase: HAGH (129213513).
  Sedoheptulose <=> Sedoheptulose 7-phosphate. ATP + Sedoheptulose <=> ADP + Sedoheptulose 7-phosphate (R01844, EC 2.7.1.14). Catalysed by sedoheptulokinase: SHPK (129215161).
  D-Glucosamine <=> D-Glucosamine 6-phosphate. ATP + D-Glucosamine <=> ADP + D-Glucosamine 6-phosphate (R01961, EC 2.7.1.1). Catalysed by hexokinase: HK2, HK1, 129208990, HK3.
  Imidazole-4-acetaldehyde <=> Imidazole-4-acetate. Imidazole-4-acetaldehyde + NAD+ + H2O <=> Imidazole-4-acetate + NADH + H+ (R04065, EC 1.2.1.3). Catalysed by aldehyde dehydrogenase family 9 member A1: ALDH9A1; aldehyde dehydrogenase family 7 member A1: ALDH7A1.
  N-Methylhistamine <=> Methylimidazole acetaldehyde. N-Methylhistamine + H2O + Oxygen <=> Methylimidazole acetaldehyde + Ammonia + Hydrogen peroxide (R04674, EC 1.4.3.4). Catalysed by monoamine oxidase: 129209666.
  5alpha-Pregnane-3,20-dione <=> Progesterone. 5alpha-Pregnane-3,20-dione + NADP+ <=> Progesterone + NADPH + H+ (R02208, EC 1.3.1.22). Catalysed by 3-oxo-5-alpha-steroid 4-dehydrogenase 2: SRD5A2; 3-oxo-5-alpha-steroid 4-dehydrogenase 3 / polyprenol reductase: SRD5A3.
  Prostaglandin H2 <=> Prostaglandin G2. Prostaglandin H2 + Acceptor + H2O <=> Prostaglandin G2 + Reduced acceptor (R00073, EC 1.14.99.1). Catalysed by prostaglandin-endoperoxide synthase 1: PTGS1 (129215617); prostaglandin-endoperoxide synthase 2: PTGS2 (129209546).
  Prostaglandin G2 <=> Arachidonate. Arachidonate + 2 Oxygen <=> Prostaglandin G2 (R01590, EC 1.14.99.1). Catalysed by prostaglandin-endoperoxide synthase 1: PTGS1; prostaglandin-endoperoxide synthase 2: PTGS2.
  Arachidonate <=> Phosphatidylcholine. Phosphatidylcholine + H2O <=> 1-Acyl-sn-glycero-3-phosphocholine + Arachidonate (R01317, EC 3.1.1.4). Catalysed by secretory phospholipase A2: 129196267, PLA2G12A, PLA2G12B, PLA2G10, PLA2G3, PLA2G1B, 129215945; phospholipase B1, membrane-associated: PLB1; cytosolic phospholipase A2: 129206792, 129206922; calcium-independent phospholipase A2: PLA2G6.
  Arachidonate <=> 14,15-EET. Arachidonate + Oxygen + NADPH + H+ <=> 14,15-EET + NADP+ + H2O (R07048, EC 1.14.14.1). Catalysed by cytochrome P450 family 2 subfamily J: 129209571.
  14,15-EET <=> 14,15-DHET. 14,15-EET + H2O <=> 14,15-DHET (R07108, EC 3.3.2.10). Catalysed by soluble epoxide hydrolase / lipid-phosphate phosphatase: EPHX2.
  Arachidonate <=> 11,12-EET. Arachidonate + Oxygen + NADPH + H+ <=> 11,12-EET + NADP+ + H2O (R07050, EC 1.14.14.1). Catalysed by cytochrome P450 family 2 subfamily J: 129209571.
  11,12-EET <=> 11,12-DHET. 11,12-EET + H2O <=> 11,12-DHET (R07109, EC 3.3.2.10). Catalysed by soluble epoxide hydrolase / lipid-phosphate phosphatase: EPHX2.
  Arachidonate <=> 8,9-EET. Arachidonate + Oxygen + NADPH + H+ <=> 8,9-EET + NADP+ + H2O (R07051, EC 1.14.14.1). Catalysed by cytochrome P450 family 2 subfamily J: 129209571.
  8,9-EET <=> 8,9-DHET. 8,9-EET + H2O <=> 8,9-DHET (R07110, EC 3.3.2.10). Catalysed by soluble epoxide hydrolase / lipid-phosphate phosphatase: EPHX2.
  Arachidonate <=> 5,6-EET. Arachidonate + Oxygen + NADPH + H+ <=> 5,6-EET + NADP+ + H2O (R07052, EC 1.14.14.1). Catalysed by cytochrome P450 family 2 subfamily J: 129209571.
  5,6-EET <=> 5,6-DHET. 5,6-EET + H2O <=> 5,6-DHET (R07111, EC 3.3.2.10). Catalysed by soluble epoxide hydrolase / lipid-phosphate phosphatase: EPHX2.
  Prostaglandin D2 <=> Prostaglandin H2. Prostaglandin H2 <=> Prostaglandin D2 (R02266, EC 5.3.99.2). Catalysed by prostaglandin-H2 D-isomerase: 129215345; prostaglandin-H2 D-isomerase / glutathione transferase: HPGDS.
  Thromboxane A2 <=> Prostaglandin H2. Prostaglandin H2 <=> Thromboxane A2 (R02268, EC 5.3.99.5). Catalysed by thromboxane-A synthase: TBXAS1 (129211332).
  Nicotinamide-beta-riboside <=> Nicotinamide D-ribonucleotide. Nicotinamide D-ribonucleotide + H2O <=> Nicotinamide-beta-riboside + Orthophosphate (R02323, EC 3.1.3.5). Catalysed by 5'-nucleotidase: NT5C1A, 129196771, NT5C1B, 129207592, NT5C2, NT5M, NT5C; 5'-nucleotidase: NT5E.
  Nicotinamide D-ribonucleotide <=> NAD+. NAD+ + H2O <=> AMP + Nicotinamide D-ribonucleotide (R00103, EC 3.6.1.22, 3.6.1.9). Catalysed by ectonucleotide pyrophosphatase/phosphodiesterase family member 1/3: ENPP1, ENPP3; NAD+ diphosphatase: NUDT12, NUDT13.
  Nicotinamide D-ribonucleotide <=> NAD+. ATP + Nicotinamide D-ribonucleotide <=> Diphosphate + NAD+ (R00137, EC 2.7.7.1, 2.7.7.18). Catalysed by nicotinamide mononucleotide adenylyltransferase: NMNAT2, NMNAT3, NMNAT1.
  Nicotinamide D-ribonucleotide <=> Nicotinamide. Nicotinamide D-ribonucleotide + Diphosphate <=> Nicotinamide + 5-Phospho-alpha-D-ribose 1-diphosphate (R01271, EC 2.4.2.12). Catalysed by nicotinamide phosphoribosyltransferase: NAMPT (129211291).
  Nicotinamide-beta-riboside <=> Nicotinamide D-ribonucleotide. ATP + Nicotinamide-beta-riboside <=> ADP + Nicotinamide D-ribonucleotide (R02324, EC 2.7.1.22). Catalysed by nicotinamide/nicotinate riboside kinase: NMRK2, 129210689.
  Bilirubin <=> Bilirubin beta-diglucuronide. 2 UDP-glucuronate + Bilirubin <=> 2 UDP + Bilirubin beta-diglucuronide (R02389, EC 2.4.1.17). Catalysed by glucuronosyltransferase: 129205595.
  Bilirubin <=> Biliverdin. Bilirubin + NAD+ <=> Biliverdin + NADH + H+ (R02391, EC 1.3.1.24). Catalysed by biliverdin reductase: BLVRA (129203307).
  Bilirubin <=> Biliverdin. Bilirubin + NADP+ <=> Biliverdin + NADPH + H+ (R02393, EC 1.3.1.24). Catalysed by biliverdin reductase: BLVRA.
  Cysteamine <=> Hypotaurine. Cysteamine + Oxygen <=> Hypotaurine (R02467, EC 1.13.11.19). Catalysed by cysteamine dioxygenase: ADO (129208608).
  Deoxycytidine <=> Deoxyuridine. Deoxycytidine + H2O <=> Deoxyuridine + Ammonia (R02485, EC 3.5.4.5). Catalysed by cytidine deaminase: CDA.
  Deoxyuridine <=> dUMP. ATP + Deoxyuridine <=> ADP + dUMP (R02099, EC 2.7.1.21). Catalysed by thymidine kinase: TK2, TK1.
  Deoxyuridine <=> dUMP. dUMP + H2O <=> Deoxyuridine + Orthophosphate (R02102, EC 3.1.3.5, 3.1.3.89). Catalysed by 5'-nucleotidase: NT5C1A, 129196771, NT5C1B, 129207592, NT5C2, NT5M, NT5C; 5'-deoxynucleotidase: HDDC2; 5'-nucleotidase: NT5E.
  Deoxyuridine <=> Uracil. Deoxyuridine + Orthophosphate <=> Uracil + 2-Deoxy-D-ribose 1-phosphate (R02484, EC 2.4.2.3, 2.4.2.4). Catalysed by uridine phosphorylase: UPP1; thymidine phosphorylase: TYMP.
  (R)-Lactaldehyde <=> Methylglyoxal. (R)-Lactaldehyde + NAD+ <=> Methylglyoxal + NADH + H+ (R02527, EC 1.1.1.79). Catalysed by glyoxylate/hydroxypyruvate reductase: GRHPR.
  (R)-S-Lactoylglutathione <=> Methylglyoxal. (R)-S-Lactoylglutathione <=> Glutathione + Methylglyoxal (R02530, EC 4.4.1.5). Catalysed by lactoylglutathione lyase: GLO1 (129204966).
  Prostaglandin F2alpha <=> Prostaglandin E2. Prostaglandin F2alpha + NADP+ <=> Prostaglandin E2 + NADPH + H+ (R02581, EC 1.1.1.184, 1.1.1.189). Catalysed by carbonyl reductase 1: 129210353.
  Prostaglandin E2 <=> Prostaglandin H2. Prostaglandin H2 <=> Prostaglandin E2 (R02265, EC 5.3.99.3). Catalysed by microsomal prostaglandin-E synthase 2: PTGES2 (129215611).
  N-Trimethyl-2-aminoethylphosphonate <=> CMP-N-trimethyl-2-aminoethylphosphonate. CTP + N-Trimethyl-2-aminoethylphosphonate <=> Diphosphate + CMP-N-trimethyl-2-aminoethylphosphonate (R02590, EC 2.7.7.15). Catalysed by choline-phosphate cytidylyltransferase: PCYT1B, PCYT1A.
  CMP-N-trimethyl-2-aminoethylphosphonate <=> Diacylglyceryl-N-trimethyl-2-aminoethylphosphonate. CMP-N-trimethyl-2-aminoethylphosphonate + 1,2-Diacyl-sn-glycerol <=> CMP + Diacylglyceryl-N-trimethyl-2-aminoethylphosphonate (R04922, EC 2.7.8.2). Catalysed by choline/ethanolamine phosphotransferase: CEPT1.
  beta-D-Fructose 2,6-bisphosphate <=> beta-D-Fructose 6-phosphate. beta-D-Fructose 2,6-bisphosphate + H2O <=> beta-D-Fructose 6-phosphate + Orthophosphate (R02731, EC 3.1.3.46). Catalysed by 6-phosphofructo-2-kinase / fructose-2,6-biphosphatase 3: PFKFB3 (129205408); fructose-2,6-bisphosphatase: TIGAR (129195414).
  beta-D-Fructose 6-phosphate <=> alpha-D-Glucose 6-phosphate. alpha-D-Glucose 6-phosphate <=> beta-D-Fructose 6-phosphate (R02740, EC 5.3.1.9). Catalysed by glucose-6-phosphate isomerase: GPI.
  2-Deoxy-D-ribose 1-phosphate <=> 2-Deoxy-D-ribose 5-phosphate (R02749, EC 5.4.2.7). Catalysed by phosphoglucomutase / phosphopentomutase: PGM2.
  2-Deoxy-D-ribose 5-phosphate <=> D-Glyceraldehyde 3-phosphate. 2-Deoxy-D-ribose 5-phosphate <=> D-Glyceraldehyde 3-phosphate + Acetaldehyde (R01066, EC 4.1.2.4). Catalysed by deoxyribose-phosphate aldolase: DERA (129201538).
  2-Deoxy-D-ribose 5-phosphate <=> Deoxyribose. 2-Deoxy-D-ribose 5-phosphate + ADP <=> Deoxyribose + ATP (R02750, EC 2.7.1.15). Catalysed by ribokinase: RBKS.
  3-Oxoacyl-[acyl-carrier protein] <=> (3R)-3-Hydroxyacyl-[acyl-carrier protein]. (3R)-3-Hydroxyacyl-[acyl-carrier protein] + NADP+ <=> 3-Oxoacyl-[acyl-carrier protein] + NADPH + H+ (R02767, EC 1.1.1.-). Catalysed by carbonyl reductase 4 / 3-oxoacyl-[acyl-carrier protein] reductase beta subunit: CBR4.
  (3R)-3-Hydroxyacyl-[acyl-carrier protein] <=> trans-2,3-Dehydroacyl-[acyl-carrier protein]. (3R)-3-Hydroxyacyl-[acyl-carrier protein] <=> trans-2,3-Dehydroacyl-[acyl-carrier protein] + H2O (R10208, EC 4.2.1.-). Catalysed by 3-hydroxyacyl-thioester dehydratase, animal type: HTD2.
  P1,P4-Bis(5'-xanthosyl) tetraphosphate <=> XTP. P1,P4-Bis(5'-xanthosyl) tetraphosphate + H2O <=> XTP + Xanthosine 5'-phosphate (R02805, EC 3.6.1.17). Catalysed by bis(5'-nucleosidyl)-tetraphosphatase: NUDT2.
  XTP <=> Xanthosine 5'-phosphate. XTP + H2O <=> Xanthosine 5'-phosphate + Diphosphate (R02720, EC 3.6.1.66). Catalysed by XTP/dITP diphosphohydrolase: ITPA.
  5-Hydroxyindoleacetaldehyde <=> Serotonin. Serotonin + H2O + Oxygen <=> 5-Hydroxyindoleacetaldehyde + Ammonia + Hydrogen peroxide (R02908, EC 1.4.3.4). Catalysed by monoamine oxidase: 129209666.
  Pantetheine <=> Pantetheine 4'-phosphate. ATP + Pantetheine <=> ADP + Pantetheine 4'-phosphate (R02971, EC 2.7.1.33). Catalysed by type II pantothenate kinase: PANK2, PANK1, PANK3.
  Leukotriene B4 <=> Leukotriene A4. Leukotriene A4 + H2O <=> Leukotriene B4 (R03057, EC 3.3.2.6). Catalysed by leukotriene-A4 hydrolase: LTA4H (129213204).
  Leukotriene A4 <=> 5(S)-HPETE. 5(S)-HPETE <=> Leukotriene A4 + H2O (R03058, EC 1.13.11.34). Catalysed by arachidonate 5-lipoxygenase: ALOX5 (129208797).
  5(S)-HPETE <=> Arachidonate. Arachidonate + Oxygen <=> 5(S)-HPETE (R01595, EC 1.13.11.34). Catalysed by arachidonate 5-lipoxygenase: ALOX5.
  3-Mercaptolactate <=> Mercaptopyruvate. 3-Mercaptolactate + NAD+ <=> Mercaptopyruvate + NADH + H+ (R03104, EC 1.1.1.27). Catalysed by L-lactate dehydrogenase: LDHA, LDHB.
  N-Formyl-L-aspartate <=> L-Aspartate. N-Formyl-L-aspartate + H2O <=> Formate + L-Aspartate (R00526, EC 3.5.1.15). Catalysed by aspartoacylase: 129214984, ASPA.
  4-Trimethylammoniobutanal <=> 4-Trimethylammoniobutanoate. 4-Trimethylammoniobutanal + NAD+ + H2O <=> 4-Trimethylammoniobutanoate + NADH + H+ (R03283, EC 1.2.1.3, 1.2.1.47). Catalysed by aldehyde dehydrogenase family 9 member A1: ALDH9A1; aldehyde dehydrogenase family 7 member A1: ALDH7A1.
  Pseudouridine <=> Pseudouridine 5'-phosphate. ATP + Pseudouridine <=> ADP + Pseudouridine 5'-phosphate (R03315, EC 2.7.1.83). Catalysed by pseudouridylate synthase / pseudouridine kinase: 129209141.
  D-myo-Inositol 1,3-bisphosphate <=> Inositol 1-phosphate. D-myo-Inositol 1,3-bisphosphate + H2O <=> Inositol 1-phosphate + Orthophosphate (R03330, EC 3.1.3.64). Catalysed by myotubularin: MTM1.
  Protein lysine <=> Procollagen 5-hydroxy-L-lysine. Protein lysine + 2-Oxoglutarate + Oxygen <=> Procollagen 5-hydroxy-L-lysine + Succinate + CO2 (R03376, EC 1.14.11.4). Catalysed by procollagen-lysine,2-oxoglutarate 5-dioxygenase 1: PLOD1 (129215922); procollagen-lysine,2-oxoglutarate 5-dioxygenase 2: PLOD2 (129209930).
  Procollagen 5-hydroxy-L-lysine <=> 5-(D-Galactosyloxy)-L-lysine-procollagen. UDP-alpha-D-galactose + Procollagen 5-hydroxy-L-lysine <=> UDP + 5-(D-Galactosyloxy)-L-lysine-procollagen (R03380, EC 2.4.1.50). Catalysed by collagen beta-1,O-galactosyltransferase: COLGALT2 (129209113).
  5-Phosphooxy-L-lysine <=> L-2-Aminoadipate 6-semialdehyde. 5-Phosphooxy-L-lysine + H2O <=> L-2-Aminoadipate 6-semialdehyde + Ammonia + Orthophosphate (R10270, EC 4.2.3.134). Catalysed by 5-phosphonooxy-L-lysine phospho-lyase: PHYKPL (129213009).
  1-(1-Alkenyl)-sn-glycero-3-phosphoethanolamine <=> sn-Glycero-3-phosphoethanolamine. 1-(1-Alkenyl)-sn-glycero-3-phosphoethanolamine + H2O <=> Aldehyde + sn-Glycero-3-phosphoethanolamine (R03415, EC 3.3.2.2). Catalysed by alkenylglycerophosphocholine hydrolase: TMEM86A (129207618).
  N6,N6,N6-Trimethyl-L-lysine <=> (3S)-3-Hydroxy-N6,N6,N6-trimethyl-L-lysine. N6,N6,N6-Trimethyl-L-lysine + 2-Oxoglutarate + Oxygen <=> (3S)-3-Hydroxy-N6,N6,N6-trimethyl-L-lysine + Succinate + CO2 (R03451, EC 1.14.11.8). Catalysed by trimethyllysine dioxygenase: TMLHE (129211639).
  1D-myo-Inositol 3,4,5,6-tetrakisphosphate <=> 1D-myo-Inositol 1,3,4,5,6-pentakisphosphate. ATP + 1D-myo-Inositol 3,4,5,6-tetrakisphosphate <=> ADP + 1D-myo-Inositol 1,3,4,5,6-pentakisphosphate (R03479, EC 2.7.1.134). Catalysed by inositol-1,3,4-trisphosphate 5/6-kinase / inositol-tetrakisphosphate 1-kinase: ITPK1.
  Phylloquinone <=> Vitamin K1 epoxide. Phylloquinone + Oxidized dithiothreitol + H2O <=> Vitamin K1 epoxide + Dithiothreitol (R03511, EC 1.17.4.4). Catalysed by vitamin-K-epoxide reductase (warfarin-sensitive): VKORC1L1 (129214933).
  Vitamin K1 epoxide <=> Phylloquinol. Gla protein + Vitamin K1 epoxide + H2O <=> Gla protein precursor + Phylloquinol + CO2 + Oxygen (R05144, EC 4.1.1.90). Catalysed by vitamin K-dependent gamma-carboxylase: GGCX (129196606).
  2-Hydroxyglutarate <=> 2-Oxoglutarate. 2-Hydroxyglutarate + FAD <=> 2-Oxoglutarate + FADH2 (R03534, EC 1.1.99.2). Catalysed by 2-hydroxyglutarate dehydrogenase: L2HGDH (129207185).
  Carbamate <=> Carbamoyl phosphate. ATP + Carbamate <=> ADP + Carbamoyl phosphate (R01395, EC 6.3.5.5). Catalysed by carbamoyl-phosphate synthase / aspartate carbamoyltransferase / dihydroorotase: CAD.
  L-Selenocysteine <=> L-Alanine + Hydrogen selenide. L-Selenocysteine + Reduced acceptor <=> Hydrogen selenide + L-Alanine + Acceptor (R03599, EC 4.4.1.16). Catalysed by selenocysteine lyase: SCLY (129209843).
  Hydrogen selenide <=> Selenophosphoric acid. ATP + Hydrogen selenide + H2O <=> AMP + Selenophosphoric acid + Orthophosphate (R03595, EC 2.7.9.3). Catalysed by selenide, water dikinase: SEPHS2 (129200221), SEPHS1 (129207962).
  Selenophosphoric acid <=> L-Selenocysteinyl-tRNA(Sec). O-Phosphoseryl-tRNA(Sec) + Selenophosphoric acid + H2O <=> L-Selenocysteinyl-tRNA(Sec) + 2 Orthophosphate (R08224, EC 2.9.1.2). Catalysed by O-phospho-L-seryl-tRNASec:L-selenocysteinyl-tRNA synthase: SEPSECS (129206283).
  Linoleate <=> Phosphatidylcholine. Phosphatidylcholine + H2O <=> 1-Acyl-sn-glycero-3-phosphocholine + Linoleate (R07064, EC 3.1.1.4). Catalysed by secretory phospholipase A2: 129196267, PLA2G12A, PLA2G12B, PLA2G10, PLA2G3, PLA2G1B, 129215945; phospholipase B1, membrane-associated: PLB1; cytosolic phospholipase A2: 129206792, 129206922; calcium-independent phospholipase A2: PLA2G6.
  Glutaminyl-tRNA <=> L-Glutamine. ATP + L-Glutamine + tRNA(Gln) <=> AMP + Diphosphate + Glutaminyl-tRNA (R03652, EC 6.1.1.18). Catalysed by glutaminyl-tRNA synthetase: QARS1 (129211529).
  L-Dopachrome <=> 5,6-Dihydroxyindole-2-carboxylate (R03673, EC 5.3.3.12). Catalysed by dopachrome tautomerase: DCT (129213019).
  5,6-Dihydroxyindole-2-carboxylate <=> 5,6-Indolequinone-2-carboxylic acid. 2 5,6-Dihydroxyindole-2-carboxylate + Oxygen <=> 2 5,6-Indolequinone-2-carboxylic acid + 2 H2O (R08965, EC 1.14.18.-). Catalysed by tyrosinase-related protein 1: TYRP1 (129199446).
  5,6-Dihydroxyindole <=> Indole-5,6-quinone. 2 5,6-Dihydroxyindole + Oxygen <=> 2 Indole-5,6-quinone + 2 H2O (R04884, EC 1.14.18.1). Catalysed by tyrosinase: TYR.
  Aminoacetone <=> Methylglyoxal. Aminoacetone + H2O + Oxygen <=> Methylglyoxal + Ammonia + Hydrogen peroxide (R02529, EC 1.4.3.4). Catalysed by monoamine oxidase: 129209666.
  Linoleoyl-CoA <=> gamma-Linolenoyl-CoA. Linoleoyl-CoA + 2 Ferrocytochrome b5 + Oxygen + 2 H+ <=> gamma-Linolenoyl-CoA + 2 Ferricytochrome b5 + 2 H2O (R03814, EC 1.14.19.3). Catalysed by acyl-CoA 6-desaturase (Delta-6 desaturase): 129206579.
  Tryparedoxin <=> Tryparedoxin disulfide. 2'-Deoxyribonucleoside diphosphate + Tryparedoxin disulfide + H2O <=> Ribonucleoside diphosphate + Tryparedoxin (R08363, EC 1.17.4.1). Catalysed by ribonucleoside-diphosphate reductase subunit M1: RRM1; ribonucleoside-diphosphate reductase subunit M2: RRM2B, RRM2.
  Protein lysine <=> Protein N6-methyl-L-lysine. Protein lysine + S-Adenosyl-L-methionine <=> Protein N6-methyl-L-lysine + S-Adenosyl-L-homocysteine (R03875, EC 2.1.1.354, 2.1.1.355, 2.1.1.356, 2.1.1.357, 2.1.1.359, 2.1.1.360, 2.1.1.361, 2.1.1.364, 2.1.1.367, 2.1.1.370, 2.1.1.371, 2.1.1.60). Catalysed by [histone H3]-lysine9 N-methyltransferase (ecotropic virus integration site 1 protein): MECOM (129209864); [histone H3]-lysine4 N-trimethyltransferase ASH1L: ASH1L (129197533); [histone H3]-lysine4 N-trimethyltransferase MLL1: KMT2A (129196238); [histone H3]-lysine4 N-trimethyltransferase MLL3: KMT2C (129202909); [histone H3]-lysine4 N-trimethyltransferase MLL5: KMT2E (129198379); [histone H3]-lysine9 N-trimethyltransferase SUV39H: SUV39H1 (129198944), SUV39H2 (129201810); [histone H3]-lysine9 N-trimethyltransferase EHMT: EHMT1 (129215461); [histone H3]-lysine4 N-trimethyltransferase SETD1: SETD1B (129213744); [histone H3]-lysine36 N-trimethyltransferase: SETD2 (129203758); [histone H3]-lysine36 N-dimethyltransferase NSD2: NSD2 (129206203); [histone H3]-lysine4 N-dimethyltransferase / [histone H3]-lysine27 N-dimethyltransferase: NSD3 (129196824); [histone H3]-lysine4/36 N-trimethyltransferase SMYD: SMYD3 (129203891), SMYD2 (129204261), SMYD1 (129206380); [histone H3]-lysine79 N-trimethyltransferase: DOT1L (129197360); [histone H4]-lysine20 N-methyltransferase SETD8: KMT5A (129213557); [histone H3]-lysine27 N-trimethyltransferase EZH2: EZH2 (129203393); [histone H3]-lysine4 N-methyltransferase: SETD7 (129205652); [histone H3]-lysine9 N-trimethyltransferase PRDM2: PRDM2 (129215833); [histone H3]-lysine36 N-dimethyltransferase SETMAR: 129211137; [histone H3]-lysine36 N-dimethyltransferase NSD1: NSD1 (129212900); [histone H3]-lysine27 N-trimethyltransferase EZH1: EZH1 (129195395); calmodulin-lysine N-methyltransferase: CAMKMT (129204543); [histone H4]-lysine20 N-methyltransferase PRDM6: PRDM6 (129199394); [histone H3]-lysine9 N-methyltransferase: PRDM16 (129195179).
  Protein N6-methyl-L-lysine <=> Protein N6,N6-dimethyl-L-lysine. S-Adenosyl-L-methionine + Protein N6-methyl-L-lysine <=> S-Adenosyl-L-homocysteine + Protein N6,N6-dimethyl-L-lysine (R04866, EC 2.1.1.354, 2.1.1.355, 2.1.1.356, 2.1.1.357, 2.1.1.359, 2.1.1.360, 2.1.1.370, 2.1.1.371, 2.1.1.60). Catalysed by [histone H3]-lysine4 N-trimethyltransferase ASH1L: ASH1L; [histone H3]-lysine4 N-trimethyltransferase MLL1: KMT2A; [histone H3]-lysine4 N-trimethyltransferase MLL3: KMT2C; [histone H3]-lysine4 N-trimethyltransferase MLL5: KMT2E; [histone H3]-lysine9 N-trimethyltransferase SUV39H: SUV39H1, SUV39H2; [histone H3]-lysine9 N-trimethyltransferase EHMT: EHMT1; [histone H3]-lysine4 N-trimethyltransferase SETD1: SETD1B; [histone H3]-lysine36 N-trimethyltransferase: SETD2; [histone H3]-lysine36 N-dimethyltransferase NSD2: NSD2; [histone H3]-lysine4 N-dimethyltransferase / [histone H3]-lysine27 N-dimethyltransferase: NSD3; [histone H3]-lysine4/36 N-trimethyltransferase SMYD: SMYD3, SMYD2, SMYD1; [histone H3]-lysine79 N-trimethyltransferase: DOT1L; [histone H3]-lysine27 N-trimethyltransferase EZH2: EZH2; [histone H3]-lysine9 N-trimethyltransferase PRDM2: PRDM2; [histone H3]-lysine36 N-dimethyltransferase SETMAR: 129211137; [histone H3]-lysine36 N-dimethyltransferase NSD1: NSD1; [histone H3]-lysine27 N-trimethyltransferase EZH1: EZH1; calmodulin-lysine N-methyltransferase: CAMKMT.
  Protein N6,N6-dimethyl-L-lysine <=> Protein N6,N6,N6-trimethyl-L-lysine. S-Adenosyl-L-methionine + Protein N6,N6-dimethyl-L-lysine <=> S-Adenosyl-L-homocysteine + Protein N6,N6,N6-trimethyl-L-lysine (R04867, EC 2.1.1.354, 2.1.1.355, 2.1.1.356, 2.1.1.359, 2.1.1.360, 2.1.1.366, 2.1.1.60). Catalysed by [histone H3]-lysine4 N-trimethyltransferase ASH1L: ASH1L; [histone H3]-lysine4 N-trimethyltransferase MLL1: KMT2A; [histone H3]-lysine4 N-trimethyltransferase MLL3: KMT2C; [histone H3]-lysine4 N-trimethyltransferase MLL5: KMT2E; [histone H3]-lysine9 N-trimethyltransferase SUV39H: SUV39H1, SUV39H2; [histone H3]-lysine9 N-trimethyltransferase EHMT: EHMT1; [histone H3]-N6,N6-dimethyl-lysine9 N-methyltransferase: SETDB1 (129197574); [histone H3]-lysine4 N-trimethyltransferase SETD1: SETD1B; [histone H3]-lysine36 N-trimethyltransferase: SETD2; [histone H3]-lysine36 N-dimethyltransferase NSD2: NSD2; [histone H3]-lysine4 N-dimethyltransferase / [histone H3]-lysine27 N-dimethyltransferase: NSD3; [histone H3]-lysine4/36 N-trimethyltransferase SMYD: SMYD3, SMYD2, SMYD1; [histone H3]-lysine79 N-trimethyltransferase: DOT1L; [histone H3]-lysine27 N-trimethyltransferase EZH2: EZH2; [histone H3]-lysine9 N-trimethyltransferase PRDM2: PRDM2; [histone H3]-lysine36 N-dimethyltransferase NSD1: NSD1; [histone H3]-lysine27 N-trimethyltransferase EZH1: EZH1; calmodulin-lysine N-methyltransferase: CAMKMT.
  Glutaminyl-tRNA <=> L-Glutamyl-tRNA(Gln). Glutaminyl-tRNA + L-Glutamate + Orthophosphate + ADP <=> L-Glutamyl-tRNA(Gln) + L-Glutamine + ATP + H2O (R03905, EC 6.3.5.7). Catalysed by aspartyl-tRNA(Asn)/glutamyl-tRNA(Gln) amidotransferase subunit B: GATB (129206304).
  Chondroitin <=> Dermatan (R04104, EC 5.1.3.19). Catalysed by chondroitin-glucuronate 5-epimerase: DSEL (129203223), DSE (129204410).
  3-Hydroxyisovaleryl-CoA <=> 3-Methylcrotonyl-CoA. 3-Hydroxyisovaleryl-CoA <=> 3-Methylcrotonyl-CoA + H2O (R04137, EC 4.2.1.17). Catalysed by enoyl-CoA hydratase: ECHS1; enoyl-CoA hydratase / 3-hydroxyacyl-CoA dehydrogenase / 3,2-trans-enoyl-CoA isomerase: EHHADH; enoyl-CoA hydratase / long-chain 3-hydroxyacyl-CoA dehydrogenase: HADHA.
  2-Acyl-1-alkyl-sn-glycero-3-phosphate <=> 1-Alkyl-2-acylglycerol. 2-Acyl-1-alkyl-sn-glycero-3-phosphate + H2O <=> 1-Alkyl-2-acylglycerol + Orthophosphate (R04162, EC 3.1.3.4). Catalysed by phospholipid phosphatase: PLPP2, PLPP1, PLPP3.
  alpha-D-Galactosyl-(1->4)-beta-D-galactosyl-(1->4)-beta-D-glucosyl-(1<->1)-ceramide <=> Lactosylceramide. alpha-D-Galactosyl-(1->4)-beta-D-galactosyl-(1->4)-beta-D-glucosyl-(1<->1)-ceramide + H2O <=> D-Galactose + Lactosylceramide (R03618, EC 3.2.1.22). Catalysed by alpha-galactosidase: GLA.
  (2S,3S)-3-Hydroxy-2-methylbutanoyl-CoA <=> 2-Methylacetoacetyl-CoA. (2S,3S)-3-Hydroxy-2-methylbutanoyl-CoA + NAD+ <=> 2-Methylacetoacetyl-CoA + NADH + H+ (R04203, EC 1.1.1.178, 1.1.1.35). Catalysed by 3-hydroxyacyl-CoA dehydrogenase: HADH; enoyl-CoA hydratase / 3-hydroxyacyl-CoA dehydrogenase / 3,2-trans-enoyl-CoA isomerase: EHHADH; 3-hydroxyacyl-CoA dehydrogenase / 3-hydroxy-2-methylbutyryl-CoA dehydrogenase: HSD17B10 (129198937).
  (2S,3S)-3-Hydroxy-2-methylbutanoyl-CoA <=> 2-Methylbut-2-enoyl-CoA. (2S,3S)-3-Hydroxy-2-methylbutanoyl-CoA <=> 2-Methylbut-2-enoyl-CoA + H2O (R04204, EC 4.2.1.17). Catalysed by enoyl-CoA hydratase: ECHS1; enoyl-CoA hydratase / 3-hydroxyacyl-CoA dehydrogenase / 3,2-trans-enoyl-CoA isomerase: EHHADH; enoyl-CoA hydratase / long-chain 3-hydroxyacyl-CoA dehydrogenase: HADHA.
  2-Methylbut-2-enoyl-CoA <=> (S)-2-Methylbutanoyl-CoA. (S)-2-Methylbutanoyl-CoA + Acceptor <=> 2-Methylbut-2-enoyl-CoA + Reduced acceptor (R03172, EC 1.3.8.1, 1.3.8.5, 1.3.8.7). Catalysed by butyryl-CoA dehydrogenase: ACADS; acyl-CoA dehydrogenase: 129197047, ACADM; short-chain 2-methylacyl-CoA dehydrogenase: ACADSB.
  2-Aminoethylphosphonate <=> CMP-2-aminoethylphosphonate. CTP + 2-Aminoethylphosphonate <=> Diphosphate + CMP-2-aminoethylphosphonate (R04247, EC 2.7.7.14). Catalysed by ethanolamine-phosphate cytidylyltransferase: PCYT2.
  CMP-2-aminoethylphosphonate <=> Diacylglyceryl-2-aminoethylphosphonate. CMP-2-aminoethylphosphonate + 1,2-Diacyl-sn-glycerol <=> CMP + Diacylglyceryl-2-aminoethylphosphonate (R04920, EC 2.7.8.1). Catalysed by ethanolaminephosphotransferase: 129202447, SELENOI; choline/ethanolamine phosphotransferase: CEPT1.
